Cardiolipin Biosynthesis CL(18:0/22:5(7Z,10Z,13Z,16Z,19Z)/20:4(5Z,8Z,11Z,14Z)/20:2(11Z,14Z)) (SMP0213586)

Organism: Homo sapiens
Category: Metabolite Pathway / Metabolic

Description
Cardiolipin (CL) is an important component of the inner mitochondrial membrane where it constitutes about 20% of the total lipid composition. It is essential for the optimal function of numerous enzymes that are involved in mitochondrial energy metabolism (Wikipedia). Cardiolipin biosynthesis occurs mainly in the mitochondria, but there also exists an alternative synthesis route for CDP-diacylglycerol that takes place in the endoplasmic reticulum. This second route may supplement this pathway. All membrane-localized enzymes are coloured dark green in the image. First, dihydroxyacetone phosphate (or glycerone phosphate) from glycolysis is used by the cytosolic enzyme glycerol-3-phosphate dehydrogenase [NAD(+)] to synthesize sn-glycerol 3-phosphate. Second, the mitochondrial outer membrane enzyme glycerol-3-phosphate acyltransferase esterifies an acyl-group to the sn-1 position of sn-glycerol 3-phosphate to form 1-acyl-sn-glycerol 3-phosphate (lysophosphatidic acid or LPA). Third, the enzyme 1-acyl-sn-glycerol-3-phosphate acyltransferase converts LPA into phosphatidic acid (PA or 1,2-diacyl-sn-glycerol 3-phosphate) by esterifying an acyl-group to the sn-2 position of the glycerol backbone. PA is then transferred to the inner mitochondrial membrane to continue cardiolipin synthesis. Fourth, magnesium-dependent phosphatidate cytidylyltransferase catalyzes the conversion of PA into CDP-diacylglycerol. Fifth, CDP-diacylglycerol--glycerol-3-phosphate 3-phosphatidyltransferase synthesizes phosphatidylglycerophosphate (PGP). Sixth, phosphatidylglycerophosphatase and protein-tyrosine phosphatase dephosphorylates PGP to form phosphatidylglycerol (PG). Last, cardiolipin synthase catalyzes the synthesis of cardiolipin by transferring a phosphatidyl group from a second CDP-diacylglycerol to PG. It requires a divalent metal cation cofactor.

Reactions among these elements
1. Dihydroxyacetone phosphate + NADH => Glycerol 3-phosphate + NAD; enzyme: Glycerol-3-phosphate dehydrogenase [NAD(+)], cytoplasmic (GPD1)
2. LysoPA(18:0/0:0) + Clupanodonoyl-CoA => PA(18:0/22:5(7Z,10Z,13Z,16Z,19Z)) + Coenzyme A; enzyme: 1-Acyl-sn-glycerol-3-phosphate acyltransferase epsilon (AGPAT5)
3. Cytidine triphosphate + PA(18:0/22:5(7Z,10Z,13Z,16Z,19Z)) => Pyrophosphate + CDP-DG(18:0/22:5(7Z,10Z,13Z,16Z,19Z)); enzyme: Phosphatidate cytidylyltransferase 2 (CDS2)
4. CDP-DG(18:0/22:5(7Z,10Z,13Z,16Z,19Z)) + Glycerol 3-phosphate => PGP(18:0/22:5(7Z,10Z,13Z,16Z,19Z)) + Cytidine monophosphate; enzyme: CDP-diacylglycerol--glycerol-3-phosphate 3-phosphatidyltransferase, mitochondrial (PGS1)

Proteins
Glycerol-3-phosphate dehydrogenase [NAD(+)], cytoplasmic (GPD1, P21695); 1-Acyl-sn-glycerol-3-phosphate acyltransferase epsilon (AGPAT5, Q9NUQ2); Phosphatidate cytidylyltransferase 2 (CDS2, O95674); CDP-diacylglycerol--glycerol-3-phosphate 3-phosphatidyltransferase, mitochondrial (PGS1, Q32NB8); Phosphatidylglycerophosphatase and protein-tyrosine phosphatase 1 (PTPMT1, Q8WUK0); Cardiolipin synthase (CRLS1, Q9UJA2); Glycerol-3-phosphate acyltransferase

Genes in the diagram
GPAM

Metabolites
CDP-DG(18:0/22:5(7Z,10Z,13Z,16Z,19Z)); CDP-DG(20:4(5Z,8Z,11Z,14Z)/20:2(11Z,14Z)); Clupanodonoyl-CoA; Coenzyme A; Cytidine monophosphate; Cytidine triphosphate; Dihydroxyacetone phosphate; Glycerol 3-phosphate; Heptadecanoyl-CoA; Hydrogen Ion; LysoPA(18:0/0:0); NAD; NADH; PA(18:0/22:5(7Z,10Z,13Z,16Z,19Z)); PG(16:0/16:0); PGP(18:0/22:5(7Z,10Z,13Z,16Z,19Z)); Phosphate; Pyrophosphate; Water

References
PMID 16678169, PMID 21173190, PMID 22409430, PMID 16460752, PMID 24549054, PMID 7772607, PMID 14702039, PMID 17974005